One subsystem of Model Exported from COBRA Toolbox (emilpaulitz/PCM), a genome-scale metabolic model of an organism or community that the file does not name: 5926 reactions and 125 genes (part 182 of 225).

4917. photosystem II, EC 1.10.3.9
   2 H2O, water [chloroplast] + 4 H+, proton [chloroplast] + 4 Photon [chloroplast] + 2 Plastoquinone-9 [chloroplast] + 0.00847227 prot_G00024 [chloroplast] + 0.00585607 prot_G00137 [chloroplast] + 0.00852701 prot_G00232 [chloroplast] + 0.0043989 prot_G00284 [chloroplast] + 0.00411388 prot_G00503 [chloroplast] + 0.00354605 prot_G00579 [chloroplast] + 0.0105973 prot_G00800 [chloroplast] + 0.00334461 prot_G00816 [chloroplast] + 0.00747528 prot_G01199 [chloroplast] + 0.0118793 prot_G01575 [chloroplast] + 0.0170967 prot_G01601 [chloroplast] + 0.0266649 prot_G01619 [chloroplast] + 0.0033811 prot_G01765 [chloroplast] + 0.0144323 prot_P56761 [chloroplast] + 0.00342562 prot_P56779 [chloroplast] + 0.00150243 prot_P56781 [chloroplast] + 0.0025454 prot_P56782 [chloroplast] + 0.00239724 prot_P56790 [chloroplast] + 0.00163125 prot_P60129 [chloroplast] + 0.00139477 prot_P61839 [chloroplast] + 0.00161446 prot_P62095 [chloroplast] + 0.00152104 prot_P62100 [chloroplast] + 0.00138054 prot_P62109 [chloroplast] + 0.00172321 prot_P62113 [chloroplast] -> O2, oxygen [chloroplast] + 4 H+, proton [thylakoidLumen] + 2 Plastoquinol-9 [chloroplast]
   Genes: ATTanz_1_CG10110 and ATTanz_1_CG10500 and ATTanz_1_CG11030 and ATTanz_1_CG11360 and ATTanz_1_1G15490 and ATTanz_1_1G42390 and ATTanz_1_1G59910 and ATTanz_1_1G70640 and ATTanz_1_2G14190 and ATTanz_1_2G29960 and ATTanz_1_3G30260 and ATTanz_1_3G46540 and ATTanz_1_4G14150 and AtCg00070 and AtCg00080 and AtCg00220 and AtCg00270 and AtCg00300 and AtCg00550 and AtCg00560 and AtCg00570 and AtCg00580 and AtCg00690 and AtCg00700
   KEGG R09503; MetaNetX MNXR112923

4918. photosystem II, EC 1.10.3.9
   2 H2O, water [chloroplast] + 4 H+, proton [chloroplast] + 4 Photon [chloroplast] + 2 Plastoquinone-9 [chloroplast] + 0.00847227 prot_G00024 [chloroplast] + 0.00585607 prot_G00137 [chloroplast] + 0.00852701 prot_G00232 [chloroplast] + 0.0043989 prot_G00284 [chloroplast] + 0.00411388 prot_G00503 [chloroplast] + 0.00354605 prot_G00579 [chloroplast] + 0.0105973 prot_G00800 [chloroplast] + 0.00334461 prot_G00816 [chloroplast] + 0.00747528 prot_G01199 [chloroplast] + 0.0033811 prot_G01568 [chloroplast] + 0.0118793 prot_G01575 [chloroplast] + 0.0266649 prot_G01619 [chloroplast] + 0.0170967 prot_G01731 [chloroplast] + 0.0144323 prot_P56761 [chloroplast] + 0.00342562 prot_P56779 [chloroplast] + 0.00150243 prot_P56781 [chloroplast] + 0.0025454 prot_P56782 [chloroplast] + 0.00239724 prot_P56790 [chloroplast] + 0.00163125 prot_P60129 [chloroplast] + 0.00139477 prot_P61839 [chloroplast] + 0.00161446 prot_P62095 [chloroplast] + 0.00152104 prot_P62100 [chloroplast] + 0.00138054 prot_P62109 [chloroplast] + 0.00172321 prot_P62113 [chloroplast] -> O2, oxygen [chloroplast] + 4 H+, proton [thylakoidLumen] + 2 Plastoquinol-9 [chloroplast]
   Genes: ATTanz_1_CG10110 and ATTanz_1_CG10500 and ATTanz_1_CG10940 and ATTanz_1_CG11450 and ATTanz_1_1G15490 and ATTanz_1_1G42390 and ATTanz_1_1G59910 and ATTanz_1_1G70640 and ATTanz_1_2G14190 and ATTanz_1_2G29960 and ATTanz_1_3G30260 and ATTanz_1_3G46540 and ATTanz_1_4G14150 and AtCg00070 and AtCg00080 and AtCg00220 and AtCg00270 and AtCg00300 and AtCg00550 and AtCg00560 and AtCg00570 and AtCg00580 and AtCg00690 and AtCg00700
   KEGG R09503; MetaNetX MNXR112923

4919. photosystem II, EC 1.10.3.9
   2 H2O, water [chloroplast] + 4 H+, proton [chloroplast] + 4 Photon [chloroplast] + 2 Plastoquinone-9 [chloroplast] + 0.00847227 prot_G00024 [chloroplast] + 0.00585607 prot_G00137 [chloroplast] + 0.00852701 prot_G00232 [chloroplast] + 0.0043989 prot_G00284 [chloroplast] + 0.00411388 prot_G00503 [chloroplast] + 0.00354605 prot_G00579 [chloroplast] + 0.0105973 prot_G00800 [chloroplast] + 0.00334461 prot_G00816 [chloroplast] + 0.00747528 prot_G01199 [chloroplast] + 0.0118793 prot_G01575 [chloroplast] + 0.0266649 prot_G01619 [chloroplast] + 0.0170967 prot_G01639 [chloroplast] + 0.0033811 prot_G01722 [chloroplast] + 0.0144323 prot_P56761 [chloroplast] + 0.00342562 prot_P56779 [chloroplast] + 0.00150243 prot_P56781 [chloroplast] + 0.0025454 prot_P56782 [chloroplast] + 0.00239724 prot_P56790 [chloroplast] + 0.00163125 prot_P60129 [chloroplast] + 0.00139477 prot_P61839 [chloroplast] + 0.00161446 prot_P62095 [chloroplast] + 0.00152104 prot_P62100 [chloroplast] + 0.00138054 prot_P62109 [chloroplast] + 0.00172321 prot_P62113 [chloroplast] -> O2, oxygen [chloroplast] + 4 H+, proton [thylakoidLumen] + 2 Plastoquinol-9 [chloroplast]
   Genes: ATTanz_1_CG10110 and ATTanz_1_CG10500 and ATTanz_1_CG10930 and ATTanz_1_CG11460 and ATTanz_1_1G15490 and ATTanz_1_1G42390 and ATTanz_1_1G59910 and ATTanz_1_1G70640 and ATTanz_1_2G14190 and ATTanz_1_2G29960 and ATTanz_1_3G30260 and ATTanz_1_3G46540 and ATTanz_1_4G14150 and AtCg00070 and AtCg00080 and AtCg00220 and AtCg00270 and AtCg00300 and AtCg00550 and AtCg00560 and AtCg00570 and AtCg00580 and AtCg00690 and AtCg00700
   KEGG R09503; MetaNetX MNXR112923

4920. photosystem II, EC 1.10.3.9
   2 H2O, water [chloroplast] + 4 H+, proton [chloroplast] + 4 Photon [chloroplast] + 2 Plastoquinone-9 [chloroplast] + 0.00847227 prot_G00024 [chloroplast] + 0.00585607 prot_G00137 [chloroplast] + 0.00852701 prot_G00232 [chloroplast] + 0.0043989 prot_G00284 [chloroplast] + 0.00411388 prot_G00503 [chloroplast] + 0.00354605 prot_G00579 [chloroplast] + 0.0105973 prot_G00800 [chloroplast] + 0.00334461 prot_G00816 [chloroplast] + 0.00747528 prot_G01199 [chloroplast] + 0.0033811 prot_G01568 [chloroplast] + 0.0106965 prot_G01588 [chloroplast] + 0.0266649 prot_G01698 [chloroplast] + 0.0170967 prot_G01717 [chloroplast] + 0.0144323 prot_P56761 [chloroplast] + 0.00342562 prot_P56779 [chloroplast] + 0.00150243 prot_P56781 [chloroplast] + 0.0025454 prot_P56782 [chloroplast] + 0.00239724 prot_P56790 [chloroplast] + 0.00163125 prot_P60129 [chloroplast] + 0.00139477 prot_P61839 [chloroplast] + 0.00161446 prot_P62095 [chloroplast] + 0.00152104 prot_P62100 [chloroplast] + 0.00138054 prot_P62109 [chloroplast] + 0.00172321 prot_P62113 [chloroplast] -> O2, oxygen [chloroplast] + 4 H+, proton [thylakoidLumen] + 2 Plastoquinol-9 [chloroplast]
   Genes: ATTanz_1_CG10360 and ATTanz_1_CG10540 and ATTanz_1_CG10940 and ATTanz_1_CG11150 and ATTanz_1_1G15490 and ATTanz_1_1G42390 and ATTanz_1_1G59910 and ATTanz_1_1G70640 and ATTanz_1_2G14190 and ATTanz_1_2G29960 and ATTanz_1_3G30260 and ATTanz_1_3G46540 and ATTanz_1_4G14150 and AtCg00070 and AtCg00080 and AtCg00220 and AtCg00270 and AtCg00300 and AtCg00550 and AtCg00560 and AtCg00570 and AtCg00580 and AtCg00690 and AtCg00700
   KEGG R09503; MetaNetX MNXR112923

4921. photosystem II, EC 1.10.3.9
   2 H2O, water [chloroplast] + 4 H+, proton [chloroplast] + 4 Photon [chloroplast] + 2 Plastoquinone-9 [chloroplast] + 0.00847227 prot_G00024 [chloroplast] + 0.00585607 prot_G00137 [chloroplast] + 0.00852701 prot_G00232 [chloroplast] + 0.0043989 prot_G00284 [chloroplast] + 0.00411388 prot_G00503 [chloroplast] + 0.00354605 prot_G00579 [chloroplast] + 0.0105973 prot_G00800 [chloroplast] + 0.00334461 prot_G00816 [chloroplast] + 0.00747528 prot_G01199 [chloroplast] + 0.0106965 prot_G01588 [chloroplast] + 0.0170967 prot_G01639 [chloroplast] + 0.0266649 prot_G01698 [chloroplast] + 0.0033811 prot_G01740 [chloroplast] + 0.0144323 prot_P56761 [chloroplast] + 0.00342562 prot_P56779 [chloroplast] + 0.00150243 prot_P56781 [chloroplast] + 0.0025454 prot_P56782 [chloroplast] + 0.00239724 prot_P56790 [chloroplast] + 0.00163125 prot_P60129 [chloroplast] + 0.00139477 prot_P61839 [chloroplast] + 0.00161446 prot_P62095 [chloroplast] + 0.00152104 prot_P62100 [chloroplast] + 0.00138054 prot_P62109 [chloroplast] + 0.00172321 prot_P62113 [chloroplast] -> O2, oxygen [chloroplast] + 4 H+, proton [thylakoidLumen] + 2 Plastoquinol-9 [chloroplast]
   Genes: ATTanz_1_CG10360 and ATTanz_1_CG10540 and ATTanz_1_CG10930 and ATTanz_1_CG11160 and ATTanz_1_1G15490 and ATTanz_1_1G42390 and ATTanz_1_1G59910 and ATTanz_1_1G70640 and ATTanz_1_2G14190 and ATTanz_1_2G29960 and ATTanz_1_3G30260 and ATTanz_1_3G46540 and ATTanz_1_4G14150 and AtCg00070 and AtCg00080 and AtCg00220 and AtCg00270 and AtCg00300 and AtCg00550 and AtCg00560 and AtCg00570 and AtCg00580 and AtCg00690 and AtCg00700
   KEGG R09503; MetaNetX MNXR112923

4922. photosystem II, EC 1.10.3.9
   2 H2O, water [chloroplast] + 4 H+, proton [chloroplast] + 4 Photon [chloroplast] + 2 Plastoquinone-9 [chloroplast] + 0.00847227 prot_G00024 [chloroplast] + 0.00585607 prot_G00137 [chloroplast] + 0.00852701 prot_G00232 [chloroplast] + 0.0043989 prot_G00284 [chloroplast] + 0.00411388 prot_G00503 [chloroplast] + 0.00354605 prot_G00579 [chloroplast] + 0.0105973 prot_G00800 [chloroplast] + 0.00334461 prot_G00816 [chloroplast] + 0.00747528 prot_G01199 [chloroplast] + 0.0162694 prot_G01576 [chloroplast] + 0.0106965 prot_G01588 [chloroplast] + 0.0266649 prot_G01698 [chloroplast] + 0.0033811 prot_G01765 [chloroplast] + 0.0144323 prot_P56761 [chloroplast] + 0.00342562 prot_P56779 [chloroplast] + 0.00150243 prot_P56781 [chloroplast] + 0.0025454 prot_P56782 [chloroplast] + 0.00239724 prot_P56790 [chloroplast] + 0.00163125 prot_P60129 [chloroplast] + 0.00139477 prot_P61839 [chloroplast] + 0.00161446 prot_P62095 [chloroplast] + 0.00152104 prot_P62100 [chloroplast] + 0.00138054 prot_P62109 [chloroplast] + 0.00172321 prot_P62113 [chloroplast] -> O2, oxygen [chloroplast] + 4 H+, proton [thylakoidLumen] + 2 Plastoquinol-9 [chloroplast]
   Genes: ATTanz_1_CG10360 and ATTanz_1_CG10540 and ATTanz_1_CG10730 and ATTanz_1_CG11360 and ATTanz_1_1G15490 and ATTanz_1_1G42390 and ATTanz_1_1G59910 and ATTanz_1_1G70640 and ATTanz_1_2G14190 and ATTanz_1_2G29960 and ATTanz_1_3G30260 and ATTanz_1_3G46540 and ATTanz_1_4G14150 and AtCg00070 and AtCg00080 and AtCg00220 and AtCg00270 and AtCg00300 and AtCg00550 and AtCg00560 and AtCg00570 and AtCg00580 and AtCg00690 and AtCg00700
   KEGG R09503; MetaNetX MNXR112923

4923. photosystem II, EC 1.10.3.9
   2 H2O, water [chloroplast] + 4 H+, proton [chloroplast] + 4 Photon [chloroplast] + 2 Plastoquinone-9 [chloroplast] + 0.00847227 prot_G00024 [chloroplast] + 0.00585607 prot_G00137 [chloroplast] + 0.00852701 prot_G00232 [chloroplast] + 0.0043989 prot_G00284 [chloroplast] + 0.00411388 prot_G00503 [chloroplast] + 0.00354605 prot_G00579 [chloroplast] + 0.0105973 prot_G00800 [chloroplast] + 0.00334461 prot_G00816 [chloroplast] + 0.00747528 prot_G01199 [chloroplast] + 0.0118793 prot_G01589 [chloroplast] + 0.0266649 prot_G01619 [chloroplast] + 0.0033811 prot_G01636 [chloroplast] + 0.0170967 prot_G01717 [chloroplast] + 0.0144323 prot_P56761 [chloroplast] + 0.00342562 prot_P56779 [chloroplast] + 0.00150243 prot_P56781 [chloroplast] + 0.0025454 prot_P56782 [chloroplast] + 0.00239724 prot_P56790 [chloroplast] + 0.00163125 prot_P60129 [chloroplast] + 0.00139477 prot_P61839 [chloroplast] + 0.00161446 prot_P62095 [chloroplast] + 0.00152104 prot_P62100 [chloroplast] + 0.00138054 prot_P62109 [chloroplast] + 0.00172321 prot_P62113 [chloroplast] -> O2, oxygen [chloroplast] + 4 H+, proton [thylakoidLumen] + 2 Plastoquinol-9 [chloroplast]
   Genes: ATTanz_1_CG10300 and ATTanz_1_CG10500 and ATTanz_1_CG11040 and ATTanz_1_CG11150 and ATTanz_1_1G15490 and ATTanz_1_1G42390 and ATTanz_1_1G59910 and ATTanz_1_1G70640 and ATTanz_1_2G14190 and ATTanz_1_2G29960 and ATTanz_1_3G30260 and ATTanz_1_3G46540 and ATTanz_1_4G14150 and AtCg00070 and AtCg00080 and AtCg00220 and AtCg00270 and AtCg00300 and AtCg00550 and AtCg00560 and AtCg00570 and AtCg00580 and AtCg00690 and AtCg00700
   KEGG R09503; MetaNetX MNXR112923

4924. photosystem II, EC 1.10.3.9
   2 H2O, water [chloroplast] + 4 H+, proton [chloroplast] + 4 Photon [chloroplast] + 2 Plastoquinone-9 [chloroplast] + 0.00847227 prot_G00024 [chloroplast] + 0.00585607 prot_G00137 [chloroplast] + 0.00852701 prot_G00232 [chloroplast] + 0.0043989 prot_G00284 [chloroplast] + 0.00411388 prot_G00503 [chloroplast] + 0.00354605 prot_G00579 [chloroplast] + 0.00334461 prot_G00816 [chloroplast] + 0.00721216 prot_G01079 [chloroplast] + 0.0106338 prot_G01365 [chloroplast] + 0.0266649 prot_G01619 [chloroplast] + 0.0118793 prot_G01726 [chloroplast] + 0.0170967 prot_G01731 [chloroplast] + 0.0033811 prot_G01765 [chloroplast] + 0.0144323 prot_P56761 [chloroplast] + 0.00342562 prot_P56779 [chloroplast] + 0.00150243 prot_P56781 [chloroplast] + 0.0025454 prot_P56782 [chloroplast] + 0.00239724 prot_P56790 [chloroplast] + 0.00163125 prot_P60129 [chloroplast] + 0.00139477 prot_P61839 [chloroplast] + 0.00161446 prot_P62095 [chloroplast] + 0.00152104 prot_P62100 [chloroplast] + 0.00138054 prot_P62109 [chloroplast] + 0.00172321 prot_P62113 [chloroplast] -> O2, oxygen [chloroplast] + 4 H+, proton [thylakoidLumen] + 2 Plastoquinol-9 [chloroplast]
   Genes: ATTanz_1_CG10040 and ATTanz_1_CG10500 and ATTanz_1_CG11360 and ATTanz_1_CG11450 and ATTanz_1_1G15490 and ATTanz_1_1G42390 and ATTanz_1_1G59910 and ATTanz_1_1G70640 and ATTanz_1_2G14190 and ATTanz_1_2G29960 and ATTanz_1_3G30260 and ATTanz_1_4G28350 and ATTanz_1_5G66040 and AtCg00070 and AtCg00080 and AtCg00220 and AtCg00270 and AtCg00300 and AtCg00550 and AtCg00560 and AtCg00570 and AtCg00580 and AtCg00690 and AtCg00700
   KEGG R09503; MetaNetX MNXR112923

4925. photosystem II, EC 1.10.3.9
   2 H2O, water [chloroplast] + 4 H+, proton [chloroplast] + 4 Photon [chloroplast] + 2 Plastoquinone-9 [chloroplast] + 0.00847227 prot_G00024 [chloroplast] + 0.00585607 prot_G00137 [chloroplast] + 0.00852701 prot_G00232 [chloroplast] + 0.0043989 prot_G00284 [chloroplast] + 0.00411388 prot_G00503 [chloroplast] + 0.00354605 prot_G00579 [chloroplast] + 0.0105973 prot_G00800 [chloroplast] + 0.00334461 prot_G00816 [chloroplast] + 0.00747528 prot_G01199 [chloroplast] + 0.0118793 prot_G01589 [chloroplast] + 0.0170967 prot_G01601 [chloroplast] + 0.0266649 prot_G01619 [chloroplast] + 0.0033811 prot_G01740 [chloroplast] + 0.0144323 prot_P56761 [chloroplast] + 0.00342562 prot_P56779 [chloroplast] + 0.00150243 prot_P56781 [chloroplast] + 0.0025454 prot_P56782 [chloroplast] + 0.00239724 prot_P56790 [chloroplast] + 0.00163125 prot_P60129 [chloroplast] + 0.00139477 prot_P61839 [chloroplast] + 0.00161446 prot_P62095 [chloroplast] + 0.00152104 prot_P62100 [chloroplast] + 0.00138054 prot_P62109 [chloroplast] + 0.00172321 prot_P62113 [chloroplast] -> O2, oxygen [chloroplast] + 4 H+, proton [thylakoidLumen] + 2 Plastoquinol-9 [chloroplast]
   Genes: ATTanz_1_CG10300 and ATTanz_1_CG10500 and ATTanz_1_CG11030 and ATTanz_1_CG11160 and ATTanz_1_1G15490 and ATTanz_1_1G42390 and ATTanz_1_1G59910 and ATTanz_1_1G70640 and ATTanz_1_2G14190 and ATTanz_1_2G29960 and ATTanz_1_3G30260 and ATTanz_1_3G46540 and ATTanz_1_4G14150 and AtCg00070 and AtCg00080 and AtCg00220 and AtCg00270 and AtCg00300 and AtCg00550 and AtCg00560 and AtCg00570 and AtCg00580 and AtCg00690 and AtCg00700
   KEGG R09503; MetaNetX MNXR112923

4926. photosystem II, EC 1.10.3.9
   2 H2O, water [chloroplast] + 4 H+, proton [chloroplast] + 4 Photon [chloroplast] + 2 Plastoquinone-9 [chloroplast] + 0.00847227 prot_G00024 [chloroplast] + 0.00585607 prot_G00137 [chloroplast] + 0.00852701 prot_G00232 [chloroplast] + 0.0043989 prot_G00284 [chloroplast] + 0.00411388 prot_G00503 [chloroplast] + 0.00354605 prot_G00579 [chloroplast] + 0.0105973 prot_G00800 [chloroplast] + 0.00334461 prot_G00816 [chloroplast] + 0.00747528 prot_G01199 [chloroplast] + 0.0033811 prot_G01568 [chloroplast] + 0.0118793 prot_G01589 [chloroplast] + 0.0266649 prot_G01619 [chloroplast] + 0.0170967 prot_G01673 [chloroplast] + 0.0144323 prot_P56761 [chloroplast] + 0.00342562 prot_P56779 [chloroplast] + 0.00150243 prot_P56781 [chloroplast] + 0.0025454 prot_P56782 [chloroplast] + 0.00239724 prot_P56790 [chloroplast] + 0.00163125 prot_P60129 [chloroplast] + 0.00139477 prot_P61839 [chloroplast] + 0.00161446 prot_P62095 [chloroplast] + 0.00152104 prot_P62100 [chloroplast] + 0.00138054 prot_P62109 [chloroplast] + 0.00172321 prot_P62113 [chloroplast] -> O2, oxygen [chloroplast] + 4 H+, proton [thylakoidLumen] + 2 Plastoquinol-9 [chloroplast]
   Genes: ATTanz_1_CG10300 and ATTanz_1_CG10500 and ATTanz_1_CG10940 and ATTanz_1_CG11250 and ATTanz_1_1G15490 and ATTanz_1_1G42390 and ATTanz_1_1G59910 and ATTanz_1_1G70640 and ATTanz_1_2G14190 and ATTanz_1_2G29960 and ATTanz_1_3G30260 and ATTanz_1_3G46540 and ATTanz_1_4G14150 and AtCg00070 and AtCg00080 and AtCg00220 and AtCg00270 and AtCg00300 and AtCg00550 and AtCg00560 and AtCg00570 and AtCg00580 and AtCg00690 and AtCg00700
   KEGG R09503; MetaNetX MNXR112923

4927. photosystem II, EC 1.10.3.9
   2 H2O, water [chloroplast] + 4 H+, proton [chloroplast] + 4 Photon [chloroplast] + 2 Plastoquinone-9 [chloroplast] + 0.00847227 prot_G00024 [chloroplast] + 0.00585607 prot_G00137 [chloroplast] + 0.00852701 prot_G00232 [chloroplast] + 0.0043989 prot_G00284 [chloroplast] + 0.00411388 prot_G00503 [chloroplast] + 0.00354605 prot_G00579 [chloroplast] + 0.0105973 prot_G00800 [chloroplast] + 0.00334461 prot_G00816 [chloroplast] + 0.00747528 prot_G01199 [chloroplast] + 0.0118793 prot_G01589 [chloroplast] + 0.0266649 prot_G01619 [chloroplast] + 0.0170967 prot_G01639 [chloroplast] + 0.0033811 prot_G01664 [chloroplast] + 0.0144323 prot_P56761 [chloroplast] + 0.00342562 prot_P56779 [chloroplast] + 0.00150243 prot_P56781 [chloroplast] + 0.0025454 prot_P56782 [chloroplast] + 0.00239724 prot_P56790 [chloroplast] + 0.00163125 prot_P60129 [chloroplast] + 0.00139477 prot_P61839 [chloroplast] + 0.00161446 prot_P62095 [chloroplast] + 0.00152104 prot_P62100 [chloroplast] + 0.00138054 prot_P62109 [chloroplast] + 0.00172321 prot_P62113 [chloroplast] -> O2, oxygen [chloroplast] + 4 H+, proton [thylakoidLumen] + 2 Plastoquinol-9 [chloroplast]
   Genes: ATTanz_1_CG10300 and ATTanz_1_CG10500 and ATTanz_1_CG10930 and ATTanz_1_CG11260 and ATTanz_1_1G15490 and ATTanz_1_1G42390 and ATTanz_1_1G59910 and ATTanz_1_1G70640 and ATTanz_1_2G14190 and ATTanz_1_2G29960 and ATTanz_1_3G30260 and ATTanz_1_3G46540 and ATTanz_1_4G14150 and AtCg00070 and AtCg00080 and AtCg00220 and AtCg00270 and AtCg00300 and AtCg00550 and AtCg00560 and AtCg00570 and AtCg00580 and AtCg00690 and AtCg00700
   KEGG R09503; MetaNetX MNXR112923

4928. photosystem II, EC 1.10.3.9
   2 H2O, water [chloroplast] + 4 H+, proton [chloroplast] + 4 Photon [chloroplast] + 2 Plastoquinone-9 [chloroplast] + 0.00847227 prot_G00024 [chloroplast] + 0.00585607 prot_G00137 [chloroplast] + 0.00852701 prot_G00232 [chloroplast] + 0.0043989 prot_G00284 [chloroplast] + 0.00411388 prot_G00503 [chloroplast] + 0.00354605 prot_G00579 [chloroplast] + 0.0105973 prot_G00800 [chloroplast] + 0.00334461 prot_G00816 [chloroplast] + 0.00747528 prot_G01199 [chloroplast] + 0.0162694 prot_G01576 [chloroplast] + 0.0118793 prot_G01589 [chloroplast] + 0.0266649 prot_G01619 [chloroplast] + 0.0033811 prot_G01722 [chloroplast] + 0.0144323 prot_P56761 [chloroplast] + 0.00342562 prot_P56779 [chloroplast] + 0.00150243 prot_P56781 [chloroplast] + 0.0025454 prot_P56782 [chloroplast] + 0.00239724 prot_P56790 [chloroplast] + 0.00163125 prot_P60129 [chloroplast] + 0.00139477 prot_P61839 [chloroplast] + 0.00161446 prot_P62095 [chloroplast] + 0.00152104 prot_P62100 [chloroplast] + 0.00138054 prot_P62109 [chloroplast] + 0.00172321 prot_P62113 [chloroplast] -> O2, oxygen [chloroplast] + 4 H+, proton [thylakoidLumen] + 2 Plastoquinol-9 [chloroplast]
   Genes: ATTanz_1_CG10300 and ATTanz_1_CG10500 and ATTanz_1_CG10730 and ATTanz_1_CG11460 and ATTanz_1_1G15490 and ATTanz_1_1G42390 and ATTanz_1_1G59910 and ATTanz_1_1G70640 and ATTanz_1_2G14190 and ATTanz_1_2G29960 and ATTanz_1_3G30260 and ATTanz_1_3G46540 and ATTanz_1_4G14150 and AtCg00070 and AtCg00080 and AtCg00220 and AtCg00270 and AtCg00300 and AtCg00550 and AtCg00560 and AtCg00570 and AtCg00580 and AtCg00690 and AtCg00700
   KEGG R09503; MetaNetX MNXR112923

4929. photosystem II, EC 1.10.3.9
   2 H2O, water [chloroplast] + 4 H+, proton [chloroplast] + 4 Photon [chloroplast] + 2 Plastoquinone-9 [chloroplast] + 0.00847227 prot_G00024 [chloroplast] + 0.00585607 prot_G00137 [chloroplast] + 0.00852701 prot_G00232 [chloroplast] + 0.0043989 prot_G00284 [chloroplast] + 0.00411388 prot_G00503 [chloroplast] + 0.00354605 prot_G00579 [chloroplast] + 0.0105973 prot_G00800 [chloroplast] + 0.00334461 prot_G00816 [chloroplast] + 0.00747528 prot_G01199 [chloroplast] + 0.0162694 prot_G01576 [chloroplast] + 0.0266649 prot_G01619 [chloroplast] + 0.0033811 prot_G01684 [chloroplast] + 0.0118793 prot_G01706 [chloroplast] + 0.0144323 prot_P56761 [chloroplast] + 0.00342562 prot_P56779 [chloroplast] + 0.00150243 prot_P56781 [chloroplast] + 0.0025454 prot_P56782 [chloroplast] + 0.00239724 prot_P56790 [chloroplast] + 0.00163125 prot_P60129 [chloroplast] + 0.00139477 prot_P61839 [chloroplast] + 0.00161446 prot_P62095 [chloroplast] + 0.00152104 prot_P62100 [chloroplast] + 0.00138054 prot_P62109 [chloroplast] + 0.00172321 prot_P62113 [chloroplast] -> O2, oxygen [chloroplast] + 4 H+, proton [thylakoidLumen] + 2 Plastoquinol-9 [chloroplast]
   Genes: ATTanz_1_CG10190 and ATTanz_1_CG10500 and ATTanz_1_CG10730 and ATTanz_1_CG11570 and ATTanz_1_1G15490 and ATTanz_1_1G42390 and ATTanz_1_1G59910 and ATTanz_1_1G70640 and ATTanz_1_2G14190 and ATTanz_1_2G29960 and ATTanz_1_3G30260 and ATTanz_1_3G46540 and ATTanz_1_4G14150 and AtCg00070 and AtCg00080 and AtCg00220 and AtCg00270 and AtCg00300 and AtCg00550 and AtCg00560 and AtCg00570 and AtCg00580 and AtCg00690 and AtCg00700
   KEGG R09503; MetaNetX MNXR112923

4930. photosystem II, EC 1.10.3.9
   2 H2O, water [chloroplast] + 4 H+, proton [chloroplast] + 4 Photon [chloroplast] + 2 Plastoquinone-9 [chloroplast] + 0.00847227 prot_G00024 [chloroplast] + 0.00585607 prot_G00137 [chloroplast] + 0.00852701 prot_G00232 [chloroplast] + 0.0043989 prot_G00284 [chloroplast] + 0.00411388 prot_G00503 [chloroplast] + 0.00354605 prot_G00579 [chloroplast] + 0.0105973 prot_G00800 [chloroplast] + 0.00334461 prot_G00816 [chloroplast] + 0.00747528 prot_G01199 [chloroplast] + 0.0118793 prot_G01575 [chloroplast] + 0.0033811 prot_G01636 [chloroplast] + 0.0170967 prot_G01673 [chloroplast] + 0.0266649 prot_G01696 [chloroplast] + 0.0144323 prot_P56761 [chloroplast] + 0.00342562 prot_P56779 [chloroplast] + 0.00150243 prot_P56781 [chloroplast] + 0.0025454 prot_P56782 [chloroplast] + 0.00239724 prot_P56790 [chloroplast] + 0.00163125 prot_P60129 [chloroplast] + 0.00139477 prot_P61839 [chloroplast] + 0.00161446 prot_P62095 [chloroplast] + 0.00152104 prot_P62100 [chloroplast] + 0.00138054 prot_P62109 [chloroplast] + 0.00172321 prot_P62113 [chloroplast] -> O2, oxygen [chloroplast] + 4 H+, proton [thylakoidLumen] + 2 Plastoquinol-9 [chloroplast]
   Genes: ATTanz_1_CG10110 and ATTanz_1_CG10590 and ATTanz_1_CG11040 and ATTanz_1_CG11250 and ATTanz_1_1G15490 and ATTanz_1_1G42390 and ATTanz_1_1G59910 and ATTanz_1_1G70640 and ATTanz_1_2G14190 and ATTanz_1_2G29960 and ATTanz_1_3G30260 and ATTanz_1_3G46540 and ATTanz_1_4G14150 and AtCg00070 and AtCg00080 and AtCg00220 and AtCg00270 and AtCg00300 and AtCg00550 and AtCg00560 and AtCg00570 and AtCg00580 and AtCg00690 and AtCg00700
   KEGG R09503; MetaNetX MNXR112923

4931. photosystem II, EC 1.10.3.9
   2 H2O, water [chloroplast] + 4 H+, proton [chloroplast] + 4 Photon [chloroplast] + 2 Plastoquinone-9 [chloroplast] + 0.00847227 prot_G00024 [chloroplast] + 0.00585607 prot_G00137 [chloroplast] + 0.00852701 prot_G00232 [chloroplast] + 0.0043989 prot_G00284 [chloroplast] + 0.00411388 prot_G00503 [chloroplast] + 0.00354605 prot_G00579 [chloroplast] + 0.0105973 prot_G00800 [chloroplast] + 0.00334461 prot_G00816 [chloroplast] + 0.00747528 prot_G01199 [chloroplast] + 0.0118793 prot_G01575 [chloroplast] + 0.0170967 prot_G01601 [chloroplast] + 0.0033811 prot_G01664 [chloroplast] + 0.0266649 prot_G01696 [chloroplast] + 0.0144323 prot_P56761 [chloroplast] + 0.00342562 prot_P56779 [chloroplast] + 0.00150243 prot_P56781 [chloroplast] + 0.0025454 prot_P56782 [chloroplast] + 0.00239724 prot_P56790 [chloroplast] + 0.00163125 prot_P60129 [chloroplast] + 0.00139477 prot_P61839 [chloroplast] + 0.00161446 prot_P62095 [chloroplast] + 0.00152104 prot_P62100 [chloroplast] + 0.00138054 prot_P62109 [chloroplast] + 0.00172321 prot_P62113 [chloroplast] -> O2, oxygen [chloroplast] + 4 H+, proton [thylakoidLumen] + 2 Plastoquinol-9 [chloroplast]
   Genes: ATTanz_1_CG10110 and ATTanz_1_CG10590 and ATTanz_1_CG11030 and ATTanz_1_CG11260 and ATTanz_1_1G15490 and ATTanz_1_1G42390 and ATTanz_1_1G59910 and ATTanz_1_1G70640 and ATTanz_1_2G14190 and ATTanz_1_2G29960 and ATTanz_1_3G30260 and ATTanz_1_3G46540 and ATTanz_1_4G14150 and AtCg00070 and AtCg00080 and AtCg00220 and AtCg00270 and AtCg00300 and AtCg00550 and AtCg00560 and AtCg00570 and AtCg00580 and AtCg00690 and AtCg00700
   KEGG R09503; MetaNetX MNXR112923

4932. photosystem II, EC 1.10.3.9
   2 H2O, water [chloroplast] + 4 H+, proton [chloroplast] + 4 Photon [chloroplast] + 2 Plastoquinone-9 [chloroplast] + 0.00847227 prot_G00024 [chloroplast] + 0.00585607 prot_G00137 [chloroplast] + 0.00852701 prot_G00232 [chloroplast] + 0.0043989 prot_G00284 [chloroplast] + 0.00411388 prot_G00503 [chloroplast] + 0.00354605 prot_G00579 [chloroplast] + 0.0105973 prot_G00800 [chloroplast] + 0.00334461 prot_G00816 [chloroplast] + 0.00747528 prot_G01199 [chloroplast] + 0.0033811 prot_G01568 [chloroplast] + 0.0118793 prot_G01575 [chloroplast] + 0.0266649 prot_G01696 [chloroplast] + 0.0167511 prot_G01767 [chloroplast] + 0.0144323 prot_P56761 [chloroplast] + 0.00342562 prot_P56779 [chloroplast] + 0.00150243 prot_P56781 [chloroplast] + 0.0025454 prot_P56782 [chloroplast] + 0.00239724 prot_P56790 [chloroplast] + 0.00163125 prot_P60129 [chloroplast] + 0.00139477 prot_P61839 [chloroplast] + 0.00161446 prot_P62095 [chloroplast] + 0.00152104 prot_P62100 [chloroplast] + 0.00138054 prot_P62109 [chloroplast] + 0.00172321 prot_P62113 [chloroplast] -> O2, oxygen [chloroplast] + 4 H+, proton [thylakoidLumen] + 2 Plastoquinol-9 [chloroplast]
   Genes: ATTanz_1_CG10110 and ATTanz_1_CG10590 and ATTanz_1_CG10940 and ATTanz_1_CG11350 and ATTanz_1_1G15490 and ATTanz_1_1G42390 and ATTanz_1_1G59910 and ATTanz_1_1G70640 and ATTanz_1_2G14190 and ATTanz_1_2G29960 and ATTanz_1_3G30260 and ATTanz_1_3G46540 and ATTanz_1_4G14150 and AtCg00070 and AtCg00080 and AtCg00220 and AtCg00270 and AtCg00300 and AtCg00550 and AtCg00560 and AtCg00570 and AtCg00580 and AtCg00690 and AtCg00700
   KEGG R09503; MetaNetX MNXR112923

4933. photosystem II, EC 1.10.3.9
   2 H2O, water [chloroplast] + 4 H+, proton [chloroplast] + 4 Photon [chloroplast] + 2 Plastoquinone-9 [chloroplast] + 0.00847227 prot_G00024 [chloroplast] + 0.00585607 prot_G00137 [chloroplast] + 0.00852701 prot_G00232 [chloroplast] + 0.0043989 prot_G00284 [chloroplast] + 0.00411388 prot_G00503 [chloroplast] + 0.00354605 prot_G00579 [chloroplast] + 0.0105973 prot_G00800 [chloroplast] + 0.00334461 prot_G00816 [chloroplast] + 0.00747528 prot_G01199 [chloroplast] + 0.0118793 prot_G01575 [chloroplast] + 0.0170967 prot_G01639 [chloroplast] + 0.0266649 prot_G01696 [chloroplast] + 0.0033811 prot_G01765 [chloroplast] + 0.0144323 prot_P56761 [chloroplast] + 0.00342562 prot_P56779 [chloroplast] + 0.00150243 prot_P56781 [chloroplast] + 0.0025454 prot_P56782 [chloroplast] + 0.00239724 prot_P56790 [chloroplast] + 0.00163125 prot_P60129 [chloroplast] + 0.00139477 prot_P61839 [chloroplast] + 0.00161446 prot_P62095 [chloroplast] + 0.00152104 prot_P62100 [chloroplast] + 0.00138054 prot_P62109 [chloroplast] + 0.00172321 prot_P62113 [chloroplast] -> O2, oxygen [chloroplast] + 4 H+, proton [thylakoidLumen] + 2 Plastoquinol-9 [chloroplast]
   Genes: ATTanz_1_CG10110 and ATTanz_1_CG10590 and ATTanz_1_CG10930 and ATTanz_1_CG11360 and ATTanz_1_1G15490 and ATTanz_1_1G42390 and ATTanz_1_1G59910 and ATTanz_1_1G70640 and ATTanz_1_2G14190 and ATTanz_1_2G29960 and ATTanz_1_3G30260 and ATTanz_1_3G46540 and ATTanz_1_4G14150 and AtCg00070 and AtCg00080 and AtCg00220 and AtCg00270 and AtCg00300 and AtCg00550 and AtCg00560 and AtCg00570 and AtCg00580 and AtCg00690 and AtCg00700
   KEGG R09503; MetaNetX MNXR112923

4934. photosystem II, EC 1.10.3.9
   2 H2O, water [chloroplast] + 4 H+, proton [chloroplast] + 4 Photon [chloroplast] + 2 Plastoquinone-9 [chloroplast] + 0.00847227 prot_G00024 [chloroplast] + 0.00585607 prot_G00137 [chloroplast] + 0.00852701 prot_G00232 [chloroplast] + 0.0043989 prot_G00284 [chloroplast] + 0.00411388 prot_G00503 [chloroplast] + 0.00354605 prot_G00579 [chloroplast] + 0.0105973 prot_G00800 [chloroplast] + 0.00334461 prot_G00816 [chloroplast] + 0.00747528 prot_G01199 [chloroplast] + 0.0170967 prot_G01673 [chloroplast] + 0.0266649 prot_G01698 [chloroplast] + 0.0118793 prot_G01726 [chloroplast] + 0.0033811 prot_G01740 [chloroplast] + 0.0144323 prot_P56761 [chloroplast] + 0.00342562 prot_P56779 [chloroplast] + 0.00150243 prot_P56781 [chloroplast] + 0.0025454 prot_P56782 [chloroplast] + 0.00239724 prot_P56790 [chloroplast] + 0.00163125 prot_P60129 [chloroplast] + 0.00139477 prot_P61839 [chloroplast] + 0.00161446 prot_P62095 [chloroplast] + 0.00152104 prot_P62100 [chloroplast] + 0.00138054 prot_P62109 [chloroplast] + 0.00172321 prot_P62113 [chloroplast] -> O2, oxygen [chloroplast] + 4 H+, proton [thylakoidLumen] + 2 Plastoquinol-9 [chloroplast]
   Genes: ATTanz_1_CG10040 and ATTanz_1_CG10540 and ATTanz_1_CG11160 and ATTanz_1_CG11250 and ATTanz_1_1G15490 and ATTanz_1_1G42390 and ATTanz_1_1G59910 and ATTanz_1_1G70640 and ATTanz_1_2G14190 and ATTanz_1_2G29960 and ATTanz_1_3G30260 and ATTanz_1_3G46540 and ATTanz_1_4G14150 and AtCg00070 and AtCg00080 and AtCg00220 and AtCg00270 and AtCg00300 and AtCg00550 and AtCg00560 and AtCg00570 and AtCg00580 and AtCg00690 and AtCg00700
   KEGG R09503; MetaNetX MNXR112923

4935. photosystem II, EC 1.10.3.9
   2 H2O, water [chloroplast] + 4 H+, proton [chloroplast] + 4 Photon [chloroplast] + 2 Plastoquinone-9 [chloroplast] + 0.00847227 prot_G00024 [chloroplast] + 0.00585607 prot_G00137 [chloroplast] + 0.00852701 prot_G00232 [chloroplast] + 0.0043989 prot_G00284 [chloroplast] + 0.00411388 prot_G00503 [chloroplast] + 0.00354605 prot_G00579 [chloroplast] + 0.00334461 prot_G00816 [chloroplast] + 0.00721216 prot_G01079 [chloroplast] + 0.0106338 prot_G01365 [chloroplast] + 0.0266649 prot_G01619 [chloroplast] + 0.0033811 prot_G01722 [chloroplast] + 0.0118793 prot_G01726 [chloroplast] + 0.0167511 prot_G01767 [chloroplast] + 0.0144323 prot_P56761 [chloroplast] + 0.00342562 prot_P56779 [chloroplast] + 0.00150243 prot_P56781 [chloroplast] + 0.0025454 prot_P56782 [chloroplast] + 0.00239724 prot_P56790 [chloroplast] + 0.00163125 prot_P60129 [chloroplast] + 0.00139477 prot_P61839 [chloroplast] + 0.00161446 prot_P62095 [chloroplast] + 0.00152104 prot_P62100 [chloroplast] + 0.00138054 prot_P62109 [chloroplast] + 0.00172321 prot_P62113 [chloroplast] -> O2, oxygen [chloroplast] + 4 H+, proton [thylakoidLumen] + 2 Plastoquinol-9 [chloroplast]
   Genes: ATTanz_1_CG10040 and ATTanz_1_CG10500 and ATTanz_1_CG11350 and ATTanz_1_CG11460 and ATTanz_1_1G15490 and ATTanz_1_1G42390 and ATTanz_1_1G59910 and ATTanz_1_1G70640 and ATTanz_1_2G14190 and ATTanz_1_2G29960 and ATTanz_1_3G30260 and ATTanz_1_4G28350 and ATTanz_1_5G66040 and AtCg00070 and AtCg00080 and AtCg00220 and AtCg00270 and AtCg00300 and AtCg00550 and AtCg00560 and AtCg00570 and AtCg00580 and AtCg00690 and AtCg00700
   KEGG R09503; MetaNetX MNXR112923

4936. photosystem II, EC 1.10.3.9
   2 H2O, water [chloroplast] + 4 H+, proton [chloroplast] + 4 Photon [chloroplast] + 2 Plastoquinone-9 [chloroplast] + 0.00847227 prot_G00024 [chloroplast] + 0.00585607 prot_G00137 [chloroplast] + 0.00852701 prot_G00232 [chloroplast] + 0.0043989 prot_G00284 [chloroplast] + 0.00411388 prot_G00503 [chloroplast] + 0.00354605 prot_G00579 [chloroplast] + 0.0105973 prot_G00800 [chloroplast] + 0.00334461 prot_G00816 [chloroplast] + 0.00747528 prot_G01199 [chloroplast] + 0.0033811 prot_G01664 [chloroplast] + 0.0266649 prot_G01698 [chloroplast] + 0.0170967 prot_G01717 [chloroplast] + 0.0118793 prot_G01726 [chloroplast] + 0.0144323 prot_P56761 [chloroplast] + 0.00342562 prot_P56779 [chloroplast] + 0.00150243 prot_P56781 [chloroplast] + 0.0025454 prot_P56782 [chloroplast] + 0.00239724 prot_P56790 [chloroplast] + 0.00163125 prot_P60129 [chloroplast] + 0.00139477 prot_P61839 [chloroplast] + 0.00161446 prot_P62095 [chloroplast] + 0.00152104 prot_P62100 [chloroplast] + 0.00138054 prot_P62109 [chloroplast] + 0.00172321 prot_P62113 [chloroplast] -> O2, oxygen [chloroplast] + 4 H+, proton [thylakoidLumen] + 2 Plastoquinol-9 [chloroplast]
   Genes: ATTanz_1_CG10040 and ATTanz_1_CG10540 and ATTanz_1_CG11150 and ATTanz_1_CG11260 and ATTanz_1_1G15490 and ATTanz_1_1G42390 and ATTanz_1_1G59910 and ATTanz_1_1G70640 and ATTanz_1_2G14190 and ATTanz_1_2G29960 and ATTanz_1_3G30260 and ATTanz_1_3G46540 and ATTanz_1_4G14150 and AtCg00070 and AtCg00080 and AtCg00220 and AtCg00270 and AtCg00300 and AtCg00550 and AtCg00560 and AtCg00570 and AtCg00580 and AtCg00690 and AtCg00700
   KEGG R09503; MetaNetX MNXR112923

4937. photosystem II, EC 1.10.3.9
   2 H2O, water [chloroplast] + 4 H+, proton [chloroplast] + 4 Photon [chloroplast] + 2 Plastoquinone-9 [chloroplast] + 0.00847227 prot_G00024 [chloroplast] + 0.00585607 prot_G00137 [chloroplast] + 0.00852701 prot_G00232 [chloroplast] + 0.0043989 prot_G00284 [chloroplast] + 0.00411388 prot_G00503 [chloroplast] + 0.00354605 prot_G00579 [chloroplast] + 0.0105973 prot_G00800 [chloroplast] + 0.00334461 prot_G00816 [chloroplast] + 0.00747528 prot_G01199 [chloroplast] + 0.0106965 prot_G01588 [chloroplast] + 0.0033811 prot_G01636 [chloroplast] + 0.0170967 prot_G01717 [chloroplast] + 0.014829 prot_G01779 [chloroplast] + 0.0144323 prot_P56761 [chloroplast] + 0.00342562 prot_P56779 [chloroplast] + 0.00150243 prot_P56781 [chloroplast] + 0.0025454 prot_P56782 [chloroplast] + 0.00239724 prot_P56790 [chloroplast] + 0.00163125 prot_P60129 [chloroplast] + 0.00139477 prot_P61839 [chloroplast] + 0.00161446 prot_P62095 [chloroplast] + 0.00152104 prot_P62100 [chloroplast] + 0.00138054 prot_P62109 [chloroplast] + 0.00172321 prot_P62113 [chloroplast] -> O2, oxygen [chloroplast] + 4 H+, proton [thylakoidLumen] + 2 Plastoquinol-9 [chloroplast]
   Genes: ATTanz_1_CG10360 and ATTanz_1_CG10430 and ATTanz_1_CG11040 and ATTanz_1_CG11150 and ATTanz_1_1G15490 and ATTanz_1_1G42390 and ATTanz_1_1G59910 and ATTanz_1_1G70640 and ATTanz_1_2G14190 and ATTanz_1_2G29960 and ATTanz_1_3G30260 and ATTanz_1_3G46540 and ATTanz_1_4G14150 and AtCg00070 and AtCg00080 and AtCg00220 and AtCg00270 and AtCg00300 and AtCg00550 and AtCg00560 and AtCg00570 and AtCg00580 and AtCg00690 and AtCg00700
   KEGG R09503; MetaNetX MNXR112923

4938. photosystem II, EC 1.10.3.9
   2 H2O, water [chloroplast] + 4 H+, proton [chloroplast] + 4 Photon [chloroplast] + 2 Plastoquinone-9 [chloroplast] + 0.00847227 prot_G00024 [chloroplast] + 0.00585607 prot_G00137 [chloroplast] + 0.00852701 prot_G00232 [chloroplast] + 0.0043989 prot_G00284 [chloroplast] + 0.00411388 prot_G00503 [chloroplast] + 0.00354605 prot_G00579 [chloroplast] + 0.0105973 prot_G00800 [chloroplast] + 0.00334461 prot_G00816 [chloroplast] + 0.00747528 prot_G01199 [chloroplast] + 0.0106965 prot_G01588 [chloroplast] + 0.0170967 prot_G01601 [chloroplast] + 0.0033811 prot_G01740 [chloroplast] + 0.014829 prot_G01779 [chloroplast] + 0.0144323 prot_P56761 [chloroplast] + 0.00342562 prot_P56779 [chloroplast] + 0.00150243 prot_P56781 [chloroplast] + 0.0025454 prot_P56782 [chloroplast] + 0.00239724 prot_P56790 [chloroplast] + 0.00163125 prot_P60129 [chloroplast] + 0.00139477 prot_P61839 [chloroplast] + 0.00161446 prot_P62095 [chloroplast] + 0.00152104 prot_P62100 [chloroplast] + 0.00138054 prot_P62109 [chloroplast] + 0.00172321 prot_P62113 [chloroplast] -> O2, oxygen [chloroplast] + 4 H+, proton [thylakoidLumen] + 2 Plastoquinol-9 [chloroplast]
   Genes: ATTanz_1_CG10360 and ATTanz_1_CG10430 and ATTanz_1_CG11030 and ATTanz_1_CG11160 and ATTanz_1_1G15490 and ATTanz_1_1G42390 and ATTanz_1_1G59910 and ATTanz_1_1G70640 and ATTanz_1_2G14190 and ATTanz_1_2G29960 and ATTanz_1_3G30260 and ATTanz_1_3G46540 and ATTanz_1_4G14150 and AtCg00070 and AtCg00080 and AtCg00220 and AtCg00270 and AtCg00300 and AtCg00550 and AtCg00560 and AtCg00570 and AtCg00580 and AtCg00690 and AtCg00700
   KEGG R09503; MetaNetX MNXR112923

4939. photosystem II, EC 1.10.3.9
   2 H2O, water [chloroplast] + 4 H+, proton [chloroplast] + 4 Photon [chloroplast] + 2 Plastoquinone-9 [chloroplast] + 0.00847227 prot_G00024 [chloroplast] + 0.00585607 prot_G00137 [chloroplast] + 0.00852701 prot_G00232 [chloroplast] + 0.0043989 prot_G00284 [chloroplast] + 0.00411388 prot_G00503 [chloroplast] + 0.00354605 prot_G00579 [chloroplast] + 0.0105973 prot_G00800 [chloroplast] + 0.00334461 prot_G00816 [chloroplast] + 0.00747528 prot_G01199 [chloroplast] + 0.0033811 prot_G01568 [chloroplast] + 0.0106965 prot_G01588 [chloroplast] + 0.0170967 prot_G01673 [chloroplast] + 0.014829 prot_G01779 [chloroplast] + 0.0144323 prot_P56761 [chloroplast] + 0.00342562 prot_P56779 [chloroplast] + 0.00150243 prot_P56781 [chloroplast] + 0.0025454 prot_P56782 [chloroplast] + 0.00239724 prot_P56790 [chloroplast] + 0.00163125 prot_P60129 [chloroplast] + 0.00139477 prot_P61839 [chloroplast] + 0.00161446 prot_P62095 [chloroplast] + 0.00152104 prot_P62100 [chloroplast] + 0.00138054 prot_P62109 [chloroplast] + 0.00172321 prot_P62113 [chloroplast] -> O2, oxygen [chloroplast] + 4 H+, proton [thylakoidLumen] + 2 Plastoquinol-9 [chloroplast]
   Genes: ATTanz_1_CG10360 and ATTanz_1_CG10430 and ATTanz_1_CG10940 and ATTanz_1_CG11250 and ATTanz_1_1G15490 and ATTanz_1_1G42390 and ATTanz_1_1G59910 and ATTanz_1_1G70640 and ATTanz_1_2G14190 and ATTanz_1_2G29960 and ATTanz_1_3G30260 and ATTanz_1_3G46540 and ATTanz_1_4G14150 and AtCg00070 and AtCg00080 and AtCg00220 and AtCg00270 and AtCg00300 and AtCg00550 and AtCg00560 and AtCg00570 and AtCg00580 and AtCg00690 and AtCg00700
   KEGG R09503; MetaNetX MNXR112923

Subsystem: Lightreactions